De Novo Triacylglycerol Biosynthesis TG(a-21:0/a-13:0/i-21:0) (SMP0110519, PW111562)

Organism: Bos taurus
Category: Metabolic

Summary
A triglyceride (TG, triacylglycerol, TAG, or triacylglyceride) is an ester derived from glycerol and three fatty acids. Triglycerides are the main constituents of body fat in humans and other animals, as well as vegetable fat. They are also present in the blood to enable the bidirectional transference of adipose fat and blood glucose from the liver, and are a major component of human skin oils (Wikipedia). De novo biosynthesis of triglycerides is also known as the phosphatidic acid pathway, and it is mainly associated with the liver and adipose tissue. All membrane-localized enzymes are coloured dark green in the image. First, dihydroxyacetone phosphate (or glycerone phosphate) from glycolysis is used by the cytosolic enzyme glycerol-3-phosphate dehydrogenase [NAD(+)] to synthesize sn-glycerol 3-phosphate. Second, the mitochondrial outer membrane enzyme glycerol-3-phosphate acyltransferase esterifies an acyl-group to the sn-1 position of sn-glycerol 3-phosphate to form 1-acyl-sn-glycerol 3-phosphate (lysophosphatidic acid or LPA). The next three steps are localized to the endoplasmic reticulum membrane. The enzyme 1-acyl-sn-glycerol-3-phosphate acyltransferase converts LPA into phosphatidic acid (1,2-diacyl-sn-glycerol 3-phosphate) by esterifying an acyl-group to the sn-2 position of the glycerol backbone. Next, magnesium-dependent phosphatidate phosphatase catalyzes the conversion of phosphatidic acid into diacylglycerol. Last, the enzyme diacylglycerol O-acyltransferase synthesizes triacylglycerol from diacylglycerol and a fatty acyl-CoA.

Proteins
Glycerol-3-phosphate dehydrogenase [NAD(+)], cytoplasmic (GPD1, Q5EA88); Dihydroxyacetone phosphate acyltransferase (GNPAT, A4IF87); Lipin 1 (LPIN1, E1BPE8); Diacylglycerol O-acyltransferase 1 (DGAT1, Q8MK44); 1-acyl-sn-glycerol-3-phosphate acyltransferase alpha (AGPAT1, Q95JH2)

Metabolites
Anteisoheneicosanoyl-CoA; Anteisotridecanoyl-CoA; Coenzyme A; DG(a-21:0/a-13:0/0:0); Dihydroxyacetone phosphate; Glycerol 3-phosphate; Hydrogen Ion; Isoheneicosanoyl-CoA; LPA(a-21:0/0:0); NAD; NADH; PA(a-21:0/a-13:0); Phosphate; TG(a-21:0/a-13:0/i-21:0); Water

Reactions
1. NADH + Dihydroxyacetone phosphate + Hydrogen Ion => NAD + Glycerol 3-phosphate; catalysed by Glycerol-3-phosphate dehydrogenase [NAD(+)], cytoplasmic (GPD1)
2. Anteisoheneicosanoyl-CoA + Glycerol 3-phosphate => Coenzyme A + LPA(a-21:0/0:0); catalysed by Dihydroxyacetone phosphate acyltransferase (GNPAT)
3. Transport: LPA(a-21:0/0:0) [Mitochondrial Outer Membrane] => LPA(a-21:0/0:0) [Endoplasmic Reticulum Membrane]
4. Anteisotridecanoyl-CoA + LPA(a-21:0/0:0) => Coenzyme A + PA(a-21:0/a-13:0); catalysed by 1-acyl-sn-glycerol-3-phosphate acyltransferase alpha (AGPAT1)
5. PA(a-21:0/a-13:0) + Water => DG(a-21:0/a-13:0/0:0) + Phosphate; catalysed by Lipin 1 (LPIN1)
6. DG(a-21:0/a-13:0/0:0) + Isoheneicosanoyl-CoA => Coenzyme A + TG(a-21:0/a-13:0/i-21:0); catalysed by Diacylglycerol O-acyltransferase 1 (DGAT1)

Linked pathways
Glycolysis via Dihydroxyacetone phosphate